# Cardiolipin Biosynthesis CL(18:1(9Z)/18:2(9Z,12Z)/18:0/20:5(5Z,8Z,11Z,14Z,17Z)) (PW216513)

Organism: Homo sapiens
Category: Metabolic

## Description
Cardiolipin (CL) is an important component of the inner mitochondrial membrane where it constitutes about 20% of the total lipid composition. It is essential for the optimal function of numerous enzymes that are involved in mitochondrial energy metabolism (Wikipedia). Cardiolipin biosynthesis occurs mainly in the mitochondria, but there also exists an alternative synthesis route for CDP-diacylglycerol that takes place in the endoplasmic reticulum. This second route may supplement this pathway. All membrane-localized enzymes are coloured dark green in the image. First, dihydroxyacetone phosphate (or glycerone phosphate) from glycolysis is used by the cytosolic enzyme glycerol-3-phosphate dehydrogenase [NAD(+)] to synthesize sn-glycerol 3-phosphate. Second, the mitochondrial outer membrane enzyme glycerol-3-phosphate acyltransferase esterifies an acyl-group to the sn-1 position of sn-glycerol 3-phosphate to form 1-acyl-sn-glycerol 3-phosphate (lysophosphatidic acid or LPA). Third, the enzyme 1-acyl-sn-glycerol-3-phosphate acyltransferase converts LPA into phosphatidic acid (PA or 1,2-diacyl-sn-glycerol 3-phosphate) by esterifying an acyl-group to the sn-2 position of the glycerol backbone. PA is then transferred to the inner mitochondrial membrane to continue cardiolipin synthesis. Fourth, magnesium-dependent phosphatidate cytidylyltransferase catalyzes the conversion of PA into CDP-diacylglycerol. Fifth, CDP-diacylglycerol--glycerol-3-phosphate 3-phosphatidyltransferase synthesizes phosphatidylglycerophosphate (PGP). Sixth, phosphatidylglycerophosphatase and protein-tyrosine phosphatase dephosphorylates PGP to form phosphatidylglycerol (PG). Last, cardiolipin synthase catalyzes the synthesis of cardiolipin by transferring a phosphatidyl group from a second CDP-diacylglycerol to PG. It requires a divalent metal cation cofactor.

## Reactions among these elements
1. Dihydroxyacetone phosphate + NADH => Glycerol 3-phosphate + NAD; enzyme: Glycerol-3-phosphate dehydrogenase [NAD(+)], cytoplasmic (GPD1)
2. Oleoyl-CoA + Glycerol 3-phosphate => Coenzyme A + LysoPA(18:1(9Z)/0:0); enzyme: Glycerol-3-phosphate acyltransferase (GPAM), glycerol-3-phosphate acyltransferase
3. LysoPA(18:1(9Z)/0:0) + Linoleoyl-CoA => PA(18:1(9Z)/18:2(9Z,12Z)) + Coenzyme A; enzyme: 1-Acyl-sn-glycerol-3-phosphate acyltransferase epsilon (AGPAT5)
4. Cytidine triphosphate + PA(18:1(9Z)/18:2(9Z,12Z)) => Pyrophosphate + CDP-DG(18:1(9Z)/18:2(9Z,12Z)); enzyme: Phosphatidate cytidylyltransferase 2 (CDS2)
5. CDP-DG(18:1(9Z)/18:2(9Z,12Z)) + Glycerol 3-phosphate => PGP(18:1(9Z)/18:2(9Z,12Z)) + Cytidine monophosphate; enzyme: CDP-diacylglycerol--glycerol-3-phosphate 3-phosphatidyltransferase, mitochondrial (PGS1)

## Proteins
Glycerol-3-phosphate dehydrogenase [NAD(+)], cytoplasmic (GPD1, P21695); 1-Acyl-sn-glycerol-3-phosphate acyltransferase epsilon (AGPAT5, Q9NUQ2); Phosphatidate cytidylyltransferase 2 (CDS2, O95674); CDP-diacylglycerol--glycerol-3-phosphate 3-phosphatidyltransferase, mitochondrial (PGS1, Q32NB8); Phosphatidylglycerophosphatase and protein-tyrosine phosphatase 1 (PTPMT1, Q8WUK0); Cardiolipin synthase (CRLS1, Q9UJA2); Glycerol-3-phosphate acyltransferase

## Genes in the diagram
GPAM

## Metabolites
CDP-DG(18:0/20:5(5Z,8Z,11Z,14Z,17Z)); CDP-DG(18:1(9Z)/18:2(9Z,12Z)); Coenzyme A; Cytidine monophosphate; Cytidine triphosphate; Dihydroxyacetone phosphate; Glycerol 3-phosphate; Hydrogen Ion; Linoleoyl-CoA; LysoPA(18:1(9Z)/0:0); NAD; NADH; Oleoyl-CoA; PA(18:1(9Z)/18:2(9Z,12Z)); PG(16:0/16:0); PGP(18:1(9Z)/18:2(9Z,12Z)); Phosphate; Pyrophosphate; Water

## References
PMID 16678169, PMID 21173190, PMID 22409430, PMID 18238778, PMID 16460752